Biotin metabolism in Halorhodospira halophila (strain DSM 244 / SL1)
Subsystem of Path2Models BMID000000141905, a genome-scale metabolic model of Halorhodospira halophila (strain DSM 244 / SL1). It holds 18 reactions and 15 genes.
The model assigns no subsystems; reactions are grouped by the KEGG pathway of their KEGG reaction, so a group may be only a fragment of its pathway. Arrows are two-way because the pipeline did not curate directions.

- H(+) + AMP + Holo-[carboxylase] <=> biotinyl-5'-AMP + Apo-[carboxylase] in the intracellular. Biotinyl-5'-AMP:apo-[carboxylase] ligase (AMP-forming) (EC 6.3.4.10, 6.3.4.11, 6.3.4.15, 6.3.4.9), encoded by Hhal_0875.
- H(+) + ATP + biotin <=> diphosphate(3-) + biotinyl-5'-AMP in the intracellular. biotin:CoA ligase (AMP-forming) (EC 6.2.1.11, 6.3.4.10, 6.3.4.11, 6.3.4.15, 6.3.4.9), encoded by Hhal_0875.
- diphosphate(3-) + AMP + pimeloyl-CoA(5-) <=> CoA + pimelate(2-) + ATP in the intracellular. 6-Carboxyhyxanoate:CoA ligase (AMP-forming) (EC 6.2.1.14), encoded by MetaCyc_GI3I_994_MONOMER.
- 3 H(+) + dethiobiotin(1-) + ADP + phosphate <=> 7,8-diaminononanoate cation + CO(2) + ATP in the intracellular. 7,8-Diaminononanoate:carbon-dioxide cyclo-ligase (EC 6.3.3.3), encoded by Hhal_0959 or MetaCyc_GI3I_991_MONOMER.
- H(+) + L-alanine zwitterion + pimeloyl-CoA(5-) <=> 8-amino-7-oxononanoic acid zwitterion + CoA + CO(2) in the intracellular. 6-Carboxyhexanoyl-CoA:L-alanine C-carboxyhexanoyltransferase (decarboxylating) (EC 2.3.1.47), encoded by Hhal_0962 or MetaCyc_GI3I_994_MONOMER.
- 8-amino-7-oxononanoic acid zwitterion + S-adenosyl-L-methionine <=> 7,8-diaminononanoate cation + S-adenosyl-4-methylthio-2-oxobutanoate in the intracellular. S-Adenosyl-L-methionine:8-amino-7-oxononanoate aminotransferase (EC 2.6.1.62), encoded by Hhal_0932 or MetaCyc_GI3I_964_MONOMER.
- 8-amino-7-oxononanoic acid zwitterion + CO(2) + holo-[acyl-carrier protein] <=> Pimelyl-[acyl-carrier protein] + L-alanine zwitterion in the intracellular. RXN-11484.c (EC 2.3.1.47), encoded by Hhal_0962.
- Pimelyl-[acyl-carrier protein] + methanol <=> Pimelyl-[acyl-carrier protein] methyl ester + H2O in the intracellular. pimelyl-[acyl-carrier protein] methyl ester hydrolase (EC 3.1.1.85), encoded by Hhal_0961.
- H(+) + NADPH + Enoylpimeloyl-[acp] methyl ester <=> Pimelyl-[acyl-carrier protein] methyl ester + NADP(+) in the intracellular. pimelyl-[acyl-carrier protein]-methyl-ester:NADP+ oxidoreductase (EC 1.3.1.10), encoded by Hhal_0598.
- H(+) + NADPH + 3-Ketoglutaryl-[acp] methyl ester <=> NADP(+) + 3-Hydroxyglutaryl-[acp] methyl ester in the intracellular. 3-hydroxyglutaryl-[acp]-methyl-ester:NADP+ oxidoreductase (EC 1.1.1.100), encoded by Hhal_1233.
- H2O + Enoylglutaryl-[acp] methyl ester <=> 3-Hydroxyglutaryl-[acp] methyl ester in the intracellular. 3-hydroxyglutaryl-[acp]-methyl-ester hydro-lyase (EC 4.2.1.59), encoded by Hhal_1457.
- H(+) + NADPH + Enoylglutaryl-[acp] methyl ester <=> NADP(+) + Glutaryl-[acp] methyl ester in the intracellular. glutaryl-[acp]-methyl-ester:NADP+ oxidoreductase (EC 1.3.1.10), encoded by Hhal_0598.
- CO(2) + holo-[acyl-carrier protein] + 3-Ketopimeloyl-[acp] methyl ester <=> carboxyacetyl-[acyl-carrier protein] + Glutaryl-[acp] methyl ester in the intracellular. glutaryl-[acp]-methyl-ester:malonyl-[acyl-carrier protein] C-acyltransferase (decarboxylating) (EC 2.3.1.179, 2.3.1.41), encoded by Hhal_0018 or Hhal_0003.
- H(+) + S-adenosyl-L-homocysteine + Malonyl-[acp] methyl ester <=> S-adenosyl-L-methionine + carboxyacetyl-[acyl-carrier protein] in the intracellular. S-adenosyl-L-methionine:malonyl-CoA O-methyltransferase (EC 2.1.1.197), encoded by Hhal_0960.
- 2 H(+) + dethiobiotin(1-) + 2 S-adenosyl-L-methionine + 2 e(-) + a sulfur acceptor <=> biotin + 2 5'-deoxyadenosine + 2 L-methionine zwitterion in the intracellular. dethiobiotin:sulfur sulfurtransferase (EC 2.8.1.6), encoded by Hhal_0963.
- CO(2) + holo-[acyl-carrier protein] + 3-Ketoglutaryl-[acp] methyl ester <=> carboxyacetyl-[acyl-carrier protein] + Malonyl-[acp] methyl ester in the intracellular. malonyl-[acyl-carrier protein]-methyl-ester:malonyl-[acyl-carrier protein] C-acyltransferase (EC 2.3.1.179, 2.3.1.41), encoded by Hhal_0018 or Hhal_0003.
- H(+) + NADPH + 3-Ketopimeloyl-[acp] methyl ester <=> NADP(+) + 3-Hydroxypimeloyl-[acp] methyl ester in the intracellular. 3-hydroxypimeloyl-[acp]-methyl-ester:NADP+ oxidoreductase (EC 1.1.1.100), encoded by Hhal_1233.
- H2O + Enoylpimeloyl-[acp] methyl ester <=> 3-Hydroxypimeloyl-[acp] methyl ester in the intracellular. 3-hydroxypimeloyl-[acp]-methyl-ester hydro-lyase (EC 4.2.1.59), encoded by Hhal_1457.